R_gnavus (DriesClose/Validation-PaRMMoSaHN): L-ascorbate degradation II (bacterial, aerobic)
Organism: an organism or community that the file does not name
7 reactions and 3 genes.

- NAD + 3-Dehydro-L-gulonate <-> H+ + NADH + 2,3-Dioxo-L-gulonate in the cytosol. 3-Dehydro-L-gulonate:NAD+ 2-oxidoreductase (EC 1.1.1.130), encoded by BPNJPA_06285.
- NADP + 3-Dehydro-L-gulonate <-> H+ + NADPH + 2,3-Dioxo-L-gulonate in the cytosol. 3-Dehydro-L-gulonate:NADP+ 2-oxidoreductase (EC 1.1.1.130), encoded by BPNJPA_06285.
- 2 H+ + 2 Ascorbate radical -> L-Ascorbate + Dehydroascorbate in the cytosol. rxn02280 (EC 1.11.1.11), no gene assigned.
- H2O2 + L-Ascorbate -> 2 H2O + Dehydroascorbate in the cytosol. L-Ascorbate:hydrogen-peroxide oxidoreductase (EC 1.11.1.11), no gene assigned.
- L-ribulose-5-phosphate <-> L-Xylulose 5-phosphate in the cytosol. L-ribulose-5-phosphate 3-epimerase (EC 5.1.3.22), encoded by BPNJPA_00345.
- L-ribulose-5-phosphate <-> D-Xylulose5-phosphate in the cytosol. L-ribulose-5-phosphate 4-epimerase (EC 5.1.3.4), encoded by BPNJPA_00335.
- H+ + 3-keto-L-gulonate-6-phosphate -> CO2 + L-Xylulose 5-phosphate in the cytosol. 3-dehydro-L-gulonate-6-phosphate carboxy-lyase (EC 4.1.1.85), no gene assigned.

Genes: BPNJPA_06285, BPNJPA_00345, BPNJPA_00335